Carnobacterium_maltaromaticum_A35_bc79__testmultiplegenomes.RAST.fbamodel (TheMEMOLab/SalmonMicrobialGenomeAtlas_SMGA): Valine, leucine and isoleucine degradation
Organism: Carnobacterium maltaromaticum
4 reactions and 2 genes.
The model file names no subsystems; reactions are grouped by the subsystem or pathway that their identifiers have in BiGG, VMH, KEGG or MetaCyc, so a group may be only a fragment of its pathway.

1. L-Isoleucine:2-oxoglutarate aminotransferase (rxn01575_c0), EC 2.6.1.42
   2-Oxoglutarate + L-Isoleucine <-> L-Glutamate + 3MOP  (cytosol_0)
   Genes: Carnobacterium_maltaromaticum_A35_bc79__testmultiplegenomes.RAST.CDS.4037

2. L-Valine:2-oxoglutarate aminotransferase (rxn00903_c0), EC 2.6.1.42, 2.6.1.6
   2-Oxoglutarate + L-Valine <-> L-Glutamate + 3-Methyl-2-oxobutanoate  (cytosol_0)
   Genes: Carnobacterium_maltaromaticum_A35_bc79__testmultiplegenomes.RAST.CDS.4037

3. L-Leucine:2-oxoglutarate aminotransferase (rxn00806_c0), EC 2.6.1.42, 2.6.1.6, 2.6.1.67
   2-Oxoglutarate + L-Leucine <-> L-Glutamate + 4MOP  (cytosol_0)
   Genes: Carnobacterium_maltaromaticum_A35_bc79__testmultiplegenomes.RAST.CDS.4037

4. acetyl CoA propanoyl CoA 2 C acetyltransferase (rxn00676_c0), EC 2.3.1.16, 2.3.1.9
   Acetyl-CoA + Propionyl-CoA <-> CoA + 2-Methylacetoacetyl-CoA  (cytosol_0)
   Genes: Carnobacterium_maltaromaticum_A35_bc79__testmultiplegenomes.RAST.CDS.3756

Genes: Carnobacterium_maltaromaticum_A35_bc79__testmultiplegenomes.RAST.CDS.4037, Carnobacterium_maltaromaticum_A35_bc79__testmultiplegenomes.RAST.CDS.3756